One subsystem of AGORA2 Clostridium bolteae 90A5, a genome-scale metabolic model of Clostridium bolteae 90A5, version 2.01: 3 reactions and 10 genes.

1. Biotin-amide amidohydrolase
   Biotin amide + H2O <-> Biotin + Ammonium  (cytosol)
   Genes: HMPREF1095_RS06450 or HMPREF1095_RS04330 or HMPREF1095_RS06430 or HMPREF1095_RS13150 or HMPREF1095_RS23940 or HMPREF1095_RS05345 or HMPREF1095_RS20080

2. biotin-carboxyl-carrier-protein:carbon-dioxide ligase (ADP-forming)
   Holocarboxylase (biotin covalent bound to Lys residue of apoC) + ATP + Bicarbonate -> ADP + Carboxybiotin-carboxyl-carrier protein + H+ + phosphate  (cytosol)
   Genes: HMPREF1095_RS22350 and unknown gene and HMPREF1095_RS06830 and HMPREF1095_RS22340

3. Biotinidase (Biotin), EC 3.5.1.12
   Biocytin + H2O -> Biotin + L-lysine  (cytosol)
   Genes: HMPREF1095_RS06450 or HMPREF1095_RS04330 or HMPREF1095_RS06430 or HMPREF1095_RS13150 or HMPREF1095_RS23940 or HMPREF1095_RS05345 or HMPREF1095_RS20080

Genes: HMPREF1095_RS06450, HMPREF1095_RS04330, HMPREF1095_RS06430, HMPREF1095_RS13150, HMPREF1095_RS23940, HMPREF1095_RS05345, HMPREF1095_RS20080, HMPREF1095_RS22350, HMPREF1095_RS06830, HMPREF1095_RS22340

Subsystem: Biotin metabolism